EMBL GEMs Bacteroides plebeius DSM 17135: genome-scale metabolic model of Bacteroides plebeius DSM 17135
Built automatically with CarveMe from the RefSeq genome (Machado et al. 2018, PMID 30192979).

The model has 1371 reactions, 1017 metabolites and 594 genes. Metabolites by compartment: cytosol 694, periplasm 174, extracellular space 149.
The model file names no subsystems; reactions are grouped by the subsystem or pathway that their identifiers have in BiGG, VMH, KEGG or MetaCyc, so a group may be only a fragment of its pathway.

Subsystems (reactions, genes):
- Exchange and demand reactions: 147, 0
- Cell Envelope Biosynthesis: 120, 33
- Transport, Inner Membrane: 103, 25
- Nucleotide Salvage Pathway: 101, 47
- Cofactor and Prosthetic Group Biosynthesis: 101, 85
- Glycerophospholipid metabolism: 83, 9
- Alternate Carbon Metabolism: 80, 80
- Transport, Outer Membrane Porin: 65, 3
- Transport: 62, 39
- Transport, extracellular: 40, 18
- Inorganic Ion Transport and Metabolism: 25, 17
- Purine and Pyrimidine Biosynthesis: 23, 25
- Tyrosine, Tryptophan, and Phenylalanine Metabolism: 23, 26
- Arginine and proline metabolism: 18, 16
- Glycolysis / Gluconeogenesis: 17, 25
- Transport, Outer Membrane: 15, 9
- Murein Recycling: 15, 14
- Valine, leucine, and isoleucine metabolism: 15, 12
- Methionine Metabolism: 15, 10
- Folate Metabolism: 14, 9
- Membrane Lipid Metabolism: 12, 7
- Murein Biosynthesis: 12, 6
- Threonine and Lysine Metabolism: 12, 12
- Pentose phosphate pathway: 11, 10
- Lipopolysaccharide Biosynthesis / Recycling: 11, 11
- Histidine metabolism: 10, 9
- Reactions with no subsystem: 9, 6
- Glycine and Serine Metabolism: 9, 13
- Cysteine Metabolism: 8, 16
- Nitrogen metabolism: 8, 6
- Alanine and Aspartate Metabolism: 8, 12
- Pyruvate metabolism: 7, 8
- Citric Acid Cycle: 7, 8
- Energy Metabolism: 7, 7
- 4 hydroxyphenylacetate catabolism: 6, 2
- Amino Acid Metabolism: 6, 4
- Xylan Metabolism: 6, 3
- Glutamate metabolism: 6, 7
- Methylglyoxal Metabolism: 5, 7
- Oxidative Phosphorylation: 5, 7
- Nucleotide Metabolism: 4, 4
- Pyrimidine metabolism: 4, 4
- Fatty Acid Metabolism: 4, 0
- Fatty acid activation: 4, 1
- Vitamins and Cofactor Biosynthesis: 4, 2
- Anaplerotic Reactions: 4, 5
- NAD Metabolism: 4, 4
- Fatty Acid Degradation: 3, 2
- Riboflavin metabolism: 3, 3
- Starch metabolism: 3, 2
- Carbohydrates and related molecules: 3, 3
- Butanoate metabolism: 3, 3
- Central Metabolism: 3, 4
- Galactose metabolism: 3, 1
- Glycine, serine, alanine, and threonine metabolism: 3, 3
- Fructose and mannose metabolism: 3, 2
- Mannan Metabolism: 3, 1
- TCA cycle: 3, 5
- Tyrosine metabolism: 2, 1
- Lipids: 2, 1
- Propanoate metabolism: 2, 3
- Nucleotides: 2, 3
- Purine metabolism: 2, 1
- Starch and sucrose metabolism: 2, 3
- Aromatic Compound degradation: 2, 0
- Folate biosynthesis: 2, 2
- Glucan Metabolism: 2, 2
- Glyoxylate and dicarboxylate metabolism: 2, 1
- Laminarine Metabolism: 2, 2
- Biomass and maintenance functions: 2, 4
- Gluconeogenesis: 2, 0
- Respiration: 2, 2
- Ubiquinone and other terpenoid-quinone biosynthesis: 1, 1
- Pentose and glucuronate interconversions: 1, 1
- Aminosugars metabolism: 1, 0
- Coenzymes and prosthetic groups: 1, 1
- IMP Biosynthesis: 1, 1
- Glycerolipid metabolism: 1, 1
- Tryptophan metabolism: 1, 0
- Cellulose Metabolism: 1, 0
- Alternate Carbon and Nitrogen source, Amines and Polyamines Metabolism: 1, 1
- Other Amino Acid Metabolism: 1, 1
- Lysine biosynthesis: 1, 1
- Pyrimidine catabolism: 1, 1
- Phosphate and sulfur: 1, 0
- Membrane bioenergetics: 1, 1
- Respiratory chain: 1, 2
- Glycine, serine and threonine metabolism: 1, 0
- One carbon pool by folate: 1, 2
- Glyoxylate Metabolism: 1, 1
- Glycogen Metabolism: 1, 1
- Nitrite metabolism: 1, 1
- Amino acids and related molecules: 1, 1
- Terpenoid backbone biosynthesis: 1, 1
- Inositol phosphate metabolism: 1, 1
- Nicotinate and nicotinamide metabolism: 1, 1
- Nitrate Reduction Pathway: 1, 0
- Aromatic Acid Breakdown: 1, 1
- Vitamin B6 metabolism: 1, 0
- Secondary transporters: 1, 1
- Glycogen and sucrose metabolism: 1, 1
- Oxidoreduction of electron transfer metabolites: 1, 0
- FUM transport: 1, 1
- Sulfur metabolism: 1, 0
- Lipopolysaccharide biosynthesis: 1, 1
- Cofactor and Prosthetic Group Metabolism: 1, 2
- Aromatic Compounds Degradation, Toluene Pathway: 1, 0

Biomass reaction Biomass reaction: 0.000215957 10-Formyltetrahydrofolate + 0.497466 L-Alanine + 0.000215957 S-Adenosyl-L-methionine + 0.286451 L-Arginine + 0.233442 L-Asparagine + 0.233442 L-Aspartate + 52.4155 ATP + 0.00504062 Calcium + 0.00504062 Chloride + 0.000557809 Coenzyme A + 9.68419e-05 Co2+ + 0.129292 CTP + 0.000686609 Cu2+ + 0.0886878 L-Cysteine + 0.0253397 DATP + 0.0261638 DCTP + 0.0261638 DGTP + 0.0253397 DTTP + 0.000215957 Flavin adenine dinucleotide oxidized + 0.00650293 Fe2+ + 0.00756142 Fe3+ + 0.254849 L-Glutamine + 0.254849 L-Glutamate + 0.59329 Glycine + 0.208303 GTP + 47.0666 H2O + 0.0917461 L-Histidine + 0.281354 L-Isoleucine + 0.189029 Potassium + 0.436303 L-Leucine + 0.332324 L-Lysine + 0.148832 L-Methionine + 0.00840103 Magnesium + 0.000215957 5,10-Methylenetetrahydrofolate + 0.000669178 Mn2+ + 9.68419e-05 Menaquinol 8 + 0.00177318 Nicotinamide adenine dinucleotide + 0.000432883 Nicotinamide adenine dinucleotide phosphate + 0.179414 L-Phenylalanine + 0.214074 L-Proline + 0.000215957 Pyridoxal 5'-phosphate + 0.000215957 Riboflavin + 0.208977 L-Serine + 0.004201 Sulfate + 0.000215957 5,6,7,8-Tetrahydrofolate + 0.000215957 Thiamine diphosphate + 0.245675 L-Threonine + 0.0550478 L-Tryptophan + 0.133541 L-Tyrosine + 0.0968419 Undecaprenyl-diphospho-N-acetylmuramoyl-(N-acetylglucosamine)-L-ala-D-glu-meso-2,6-diaminopimeloyl-D-ala-D-ala + 0.139553 UTP + 0.409798 L-Valine + 0.000330231 Zinc => 52.2462 ADP + 52.2462 H+ + 52.242 Phosphate + 0.749462 Diphosphate